Path2Models BMID000000140603: Citrate cycle (TCA cycle)
Organism: Synechococcus sp. (strain WH7803)
20 reactions and 11 genes.
The model assigns no subsystems; reactions are grouped by the KEGG pathway of their KEGG reaction, so a group may be only a fragment of its pathway. Arrows are two-way because the pipeline did not curate directions.

- H(+) + oxalatosuccinate(3-) <-> CO(2) + 2-oxoglutarate in the intracellular. oxalosuccinate carboxy-lyase (2-oxoglutarate-forming) (EC 1.1.1.41, 1.1.1.42, 4.1.1.-), encoded by SynWH7803_0217.
- NAD(+) + isocitrate(3-) <-> NADH(2-) + CO(2) + 2-oxoglutarate in the intracellular. Isocitrate:NAD+ oxidoreductase (decarboxylating) (EC 1.1.1.286, 1.1.1.41), encoded by SynWH7803_0217.
- 2 H(+) + CO(2) + 2 reduced ferredoxin + succinyl-CoA(5-) <-> CoA + 2 oxidized ferredoxin + 2-oxoglutarate in the intracellular. 2-oxoglutarate:ferredoxin oxidoreductase (decarboxylating) (EC 1.2.7.3), encoded by SynWH7803_1744.
- 2 H(+) + 2-oxoglutarate + Thiamine diphosphate <-> CO(2) + 3-Carboxy-1-hydroxypropyl-ThPP in the intracellular. R00621 (EC 1.2.4.2), encoded by SynWH7803_1744.
- [Dihydrolipoyllysine-residue succinyltransferase] S-succinyldihydrolipoyllysine + Thiamine diphosphate <-> 3-Carboxy-1-hydroxypropyl-ThPP + Enzyme N6-(lipoyl)lysine in the intracellular. R03316 (EC 1.2.4.2), encoded by SynWH7803_1744.
- H(+) + [Dihydrolipoyllysine-residue acetyltransferase] S-acetyldihydrolipoyllysine + Thiamine diphosphate <-> 2-Hydroxyethyl-ThPP + Enzyme N6-(lipoyl)lysine in the intracellular. R03270 (EC 1.2.4.1), encoded by SynWH7803_1363 or SynWH7803_1734 or SynWH7803_0582 or SynWH7803_1744.
- H(+) + H(+) + pyruvate + Thiamine diphosphate <-> CO(2) + 2-Hydroxyethyl-ThPP in the intracellular. pyruvate:thiamin diphosphate acetaldehydetransferase (decarboxylating) (EC 1.2.4.1, 2.2.1.6, 4.1.1.1), encoded by SynWH7803_1363 or SynWH7803_1734 or SynWH7803_0645 or SynWH7803_1644 or SynWH7803_0582 or SynWH7803_1744.
- H(+) + CO(2) + reduced ferredoxin + acetyl-CoA(4-) <-> CoA + oxidized ferredoxin + pyruvate in the intracellular. pyruvate:ferredoxin 2-oxidoreductase (CoA-acetylating) (EC 1.2.7.-, 1.2.7.1), encoded by SynWH7803_0582 or SynWH7803_1363 or SynWH7803_1734 or SynWH7803_1744.
- CO(2) + ADP + phosphoenolpyruvate <-> ATP + oxaloacetate in the intracellular. ATP:oxaloacetate carboxy-lyase (transphosphorylating;phosphoenolpyruvate-forming) (EC 4.1.1.49), encoded by SynWH7803_0454.
- H2O + acetyl-CoA(4-) + oxaloacetate <-> H(+) + CoA + citrate in the intracellular. acetyl-CoA:oxaloacetate C-acetyltransferase (thioester-hydrolysing) (EC 2.3.3.1, 2.3.3.3, 4.1.3.7), encoded by SynWH7803_2292.
- H2O + cis-aconitate(3-) <-> citrate in the intracellular. citrate hydro-lyase (cis-aconitate-forming) (EC 4.2.1.3, 4.2.1.4), encoded by SynWH7803_2505.
- CoA + citrate + ATP <-> acetyl-CoA(4-) + oxaloacetate + ADP + phosphate in the intracellular. acetyl-CoA:oxaloacetate C-acetyltransferase [(pro-S)-carboxymethyl-forming, ADP-phosphorylating] (EC 2.3.3.8, 4.1.3.6), encoded by SynWH7803_2292.
- dihydrolipoylprotein + acetyl-CoA(4-) <-> CoA + [Dihydrolipoyllysine-residue acetyltransferase] S-acetyldihydrolipoyllysine in the intracellular. acetyl-CoA:enzyme N6-(dihydrolipoyl)lysine S-acetyltransferase (EC 2.3.1.12), encoded by SynWH7803_0582 or SynWH7803_1363 or SynWH7803_1734 or SynWH7803_1744.
- H(+) + oxaloacetate + GTP <-> CO(2) + GDP(2-) + phosphoenolpyruvate in the intracellular. GTP:oxaloacetate carboxy-lyase (adding GTP;phosphoenolpyruvate-forming) (EC 4.1.1.32), encoded by SynWH7803_0454.
- H(+) + CO(2) + phosphoenolpyruvate + IDP <-> ITP(3-) + oxaloacetate in the intracellular. ITP:oxaloacetate carboxy-lyase (adding ITP; phosphoenolpyruvate-forming) (EC 4.1.1.32, 4.1.1.49), encoded by SynWH7803_0454.
- H(+) + NADH(2-) + Enzyme N6-(lipoyl)lysine <-> dihydrolipoylprotein + NAD(+) in the intracellular. enzyme N6-(dihydrolipoyl)lysine:NAD+ oxidoreductase (EC 1.8.1.4), encoded by SynWH7803_1744 or SynWH7803_0582 or SynWH7803_1363 or SynWH7803_1734.
- dihydrolipoylprotein + succinyl-CoA(5-) <-> CoA + [Dihydrolipoyllysine-residue succinyltransferase] S-succinyldihydrolipoyllysine in the intracellular. succinyl-CoA:enzyme N6-(dihydrolipoyl)lysine S-succinyltransferase (EC 2.3.1.61), encoded by SynWH7803_1744.
- H(+) + oxalatosuccinate(3-) + NADPH <-> NADP(+) + isocitrate(3-) in the intracellular. Isocitrate:NADP+ oxidoreductase (EC 1.1.1.42), encoded by SynWH7803_0217.
- H2O + cis-aconitate(3-) <-> isocitrate(3-) in the intracellular. isocitrate hydro-lyase (cis-aconitate-forming) (EC 4.2.1.3), encoded by SynWH7803_2505.
- H2O + fumarate(2-) <-> (S)-malate in the intracellular. (S)-malate hydro-lyase (fumarate-forming) (EC 4.2.1.2), encoded by SynWH7803_2039.